Nucleotides in Mycobacterium tuberculosis H37Rv
Subsystem of Published model iNJ661m, a genome-scale metabolic model of Mycobacterium tuberculosis H37Rv. It holds 1 reaction and 2 genes.
The model file names no subsystems; reactions are grouped by the subsystem or pathway that their identifiers have in BiGG, VMH, KEGG or MetaCyc, so a group may be only a fragment of its pathway.

- ATP + H + Sulfate => Adenosine-5-phosphosulfate + Diphosphate in the cytoplasm. sulfate adenylyltransferase (EC 2.7.7.4), encoded by cysD [Rv1285] and Rv1286.